Folate biosynthesis in Bacteroides salanitronis (strain DSM 18170 / JCM 13567 / BL78)
Subsystem of Path2Models BMID000000141882, a genome-scale metabolic model of Bacteroides salanitronis (strain DSM 18170 / JCM 13567 / BL78). It holds 26 reactions and 21 genes.
The model assigns no subsystems; reactions are grouped by the KEGG pathway of their KEGG reaction, so a group may be only a fragment of its pathway. Arrows are two-way because the pipeline did not curate directions.

1. dihydrofolate:NAD+ oxidoreductase, EC 1.5.1.3
   H(+) + NADH(2-) + folate <-> dihydrofolate(2-) + NAD(+)  (intracellular)
   Genes: Bacsa_1259

2. 5,6,7,8-tetrahydrofolate:NAD+ oxidoreductase, EC 1.5.1.3
   H(+) + NADH(2-) + dihydrofolate(2-) <-> (6S)-5,6,7,8-tetrahydrofolate + NAD(+)  (intracellular)
   Genes: Bacsa_1259

3. 5,6,7,8-tetrahydrofolate:NAD+ oxidoreductase, EC 1.5.1.3
   2 H(+) + 2 NADH(2-) + folate <-> (6S)-5,6,7,8-tetrahydrofolate + 2 NAD(+)  (intracellular)
   Genes: Bacsa_1259

4. 5,6,7,8-tetrahydrofolate:NADP+ oxidoreductase, EC 1.5.1.3
   H(+) + dihydrofolate(2-) + NADPH <-> NADP(+) + (6S)-5,6,7,8-tetrahydrofolate  (intracellular)
   Genes: Bacsa_1259 or MetaCyc_GHA0_1368_MONOMER

5. dihydrofolate:NADP+ oxidoreductase, EC 1.5.1.3
   H(+) + NADPH + folate <-> dihydrofolate(2-) + NADP(+)  (intracellular)
   Genes: Bacsa_1259

6. 7,8-dihydropteroate:L-glutamate ligase (ADP-forming), EC 6.3.2.12, 6.3.2.17
   H(+) + dihydrofolate(2-) + ADP + phosphate <-> ATP + L-glutamate + 7,8-dihydropteroate  (intracellular)
   Genes: Bacsa_0917 or MetaCyc_GHA0_1024_MONOMER

7. 2-amino-4-hydroxy-6-hydroxymethyl-7,8-dihydropteridine-diphosphate:4-aminobenzoate 2-amino-4-hydroxydihydropteridine-6-methenyltransferase, EC 2.5.1.15
   2-Amino-4-hydroxy-6-hydroxymethyl-7,8-dihydropteridine diphosphate + 4-aminobenzoate <-> diphosphate(3-) + 7,8-dihydropteroate  (intracellular)
   Genes: Bacsa_1485 or MetaCyc_GHA0_1595_MONOMER

8. 2-amino-4-hydroxy-6-hydroxymethyl-7,8-dihydropteridine:4-aminobenzoate 2-amino-4-hydroxydihydropteridine-6-methenyltransferase, EC 2.5.1.15
   H2O + 7,8-dihydropteroate <-> 4-aminobenzoate + 2-amino-6-(hydroxymethyl)-7,8-dihydropteridin-4-ol  (intracellular)
   Genes: Bacsa_1485

9. ATP:2-amino-4-hydroxy-6-hydroxymethyl-7,8-dihydropteridine 6'-pyrophosphotransferase, EC 2.7.6.3
   H(+) + 2-Amino-4-hydroxy-6-hydroxymethyl-7,8-dihydropteridine diphosphate + AMP <-> ATP + 2-amino-6-(hydroxymethyl)-7,8-dihydropteridin-4-ol  (intracellular)
   Genes: Bacsa_0622 or Bacsa_2307 or MetaCyc_GHA0_729_MONOMER or MetaCyc_GHA0_2439_MONOMER

10. 2-amino-4-hydroxy-6-(D-erythro-1,2,3-trihydroxypropyl)-7,8-dihydropteridine glycolaldehyde-lyase, EC 4.1.2.25
   7,8-dihydroneopterin <-> glycolaldehyde + 2-amino-6-(hydroxymethyl)-7,8-dihydropteridin-4-ol  (intracellular)
   Genes: Bacsa_0106 or MetaCyc_GHA0_203_MONOMER

11. 4-amino-4-deoxychorismate pyruvate-lyase, EC 4.1.3.38
   H(+) + pyruvate + 4-aminobenzoate <-> 4-amino-4-deoxychorismate(1-)  (intracellular)
   Genes: MetaCyc_GHA0_1013_MONOMER

12. chorismate:L-glutamine aminotransferase, EC 2.6.1.85
   chorismate(2-) + L-glutamine zwitterion <-> 4-amino-4-deoxychorismate(1-) + L-glutamate  (intracellular)
   Genes: MetaCyc_GHA0_3115_MONOMER

13. Tetrahydrofolyl-[Glu](n):L-glutamate gamma-ligase (ADP-forming), EC 6.3.2.17
   Tetrahydrofolyl-[Glu](n) + ATP + L-glutamate <-> Tetrahydrofolyl-[Glu](n) + ADP + phosphate  (intracellular)
   Genes: Bacsa_0917

14. Tetrahydrofolate:L-glutamate gamma-ligase (ADP-forming), EC 6.3.2.17
   ATP + (6S)-5,6,7,8-tetrahydrofolate + L-glutamate <-> a tetrahydrofolate-glutamate + ADP + phosphate  (intracellular)
   Genes: Bacsa_0917

15. R04638, EC 3.6.1.-, 3.6.1.n4
   H2O + 7,8-dihydroneopterin 3'-triphosphate(4-) <-> H(+) + diphosphate(3-) + 7,8-dihydroneopterin 3'-phosphate(2-)  (intracellular)

16. R04621, EC 3.6.1.-
   phosphate + 7,8-dihydroneopterin <-> 7,8-dihydroneopterin 3'-phosphate(2-) + H2O  (intracellular)

17. 5,6,7,8-tetrahydrofolate:NADP+ oxidoreductase, EC 1.5.1.3
   2 H(+) + 2 NADPH + folate <-> 2 NADP(+) + (6S)-5,6,7,8-tetrahydrofolate  (intracellular)
   Genes: Bacsa_1259

18. 7-aminomethyl-7-carbaguanine:NADP+ oxidoreductase, EC 1.7.1.13
   3 H(+) + 7-cyano-7-deazaguanine + 2 NADPH <-> 7-ammoniomethyl-7-deazaguanine + 2 NADP(+)  (intracellular)
   Genes: Bacsa_1421 or MetaCyc_GHA0_1531_MONOMER

19. GTP 8,9-hydrolase, EC 3.5.4.16
   H(+) + H2O + GTP <-> Formamidopyrimidine nucleoside triphosphate  (intracellular)
   Genes: Bacsa_2492

20. formamidopyrimidine nucleoside triphosphate amidohydrolase, EC 3.5.4.16
   H2O + Formamidopyrimidine nucleoside triphosphate <-> 2 H(+) + formate + triaminopyrimidine triphosphate  (intracellular)
   Genes: Bacsa_2492

21. 2,5-Diaminopyrimidine nucleoside triphosphate mutase, EC 3.5.4.16
   H(+) + triaminopyrimidine triphosphate <-> 2,5-Diamino-6-(5'-triphosphoryl-3',4'-trihydroxy-2'-oxopentyl)- amino-4-oxopyrimidine  (intracellular)
   Genes: Bacsa_2492

22. 2-Amino-4-hydroxy-6-(erythro-1,2,3-trihydroxypropyl) dihydropteridine triphosphate hydrolase, EC 3.5.4.16
   H(+) + H2O + 7,8-dihydroneopterin 3'-triphosphate(4-) <-> 2,5-Diamino-6-(5'-triphosphoryl-3',4'-trihydroxy-2'-oxopentyl)- amino-4-oxopyrimidine  (intracellular)
   Genes: Bacsa_2492

23. 7-carboxy-7-carbaguanine:ammonia ligase (ADP-forming), EC 6.3.4.20
   H(+) + H2O + 7-cyano-7-deazaguanine + ADP + phosphate <-> NH4(+) + ATP + 7-carboxy-7-deazaguanine  (intracellular)
   Genes: Bacsa_1422

24. 2-Amino-4-hydroxy-6-(erythro-1,2,3-trihydroxypropyl) dihydropteridine triphosphate phosphohydrolase (alkaline optimum), EC 3.1.3.1
   3 H2O + 7,8-dihydroneopterin 3'-triphosphate(4-) <-> 2 H(+) + 3 phosphate + 7,8-dihydroneopterin  (intracellular)
   Genes: Bacsa_2044

25. 2-amino-4-hydroxy-6-(erythro-1,2,3-trihydroxypropyl) dihydropteridine triphosphate lyase, EC 4.2.3.12
   H(+) + triphosphate(4-) + 6-pyruvoyl-5,6,7,8-tetrahydropterin <-> H(+) + 7,8-dihydroneopterin 3'-triphosphate(4-)  (intracellular)
   Genes: Bacsa_2503 or MetaCyc_GHA0_2637_MONOMER

26. 7,8-dihydroneopterin 3'-triphosphate acetaldehyde-lyase (6-carboxy-5,6,7,8-tetrahydropterin and triphosphate-forming), EC 4.1.2.50
   H(+) + H2O + 7,8-dihydroneopterin 3'-triphosphate(4-) <-> 2 H(+) + 6-carboxy-5,6,7,8-tetrahydropterin + triphosphate(4-) + acetaldehyde  (intracellular)
   Genes: Bacsa_2503